Pathway: Metabolic pathways - Rhodococcus opacus B4 (part 8 of 12)
KEGG pathway rop01100
Organism: Rhodococcus opacus B4 (Prokaryotes > Bacteria > Actinomycetota > Rhodococcus)
Derived from the reference map by orthology, which does not show that the pathway is active here.

Further reactions:
  (R)-3-Hydroxybutanoyl-CoA <=> Poly-beta-hydroxybutyrate. n (R)-3-Hydroxybutanoyl-CoA <=> Poly-beta-hydroxybutyrate + n CoA (R04254, EC 2.3.1.304). Catalysed by poly[(R)-3-hydroxyalkanoate] polymerase subunit PhaC: ROP_36330, ROP_43060.
  3-Oxopropanoate <=> beta-Alanine. beta-Alanine + 2-Oxoglutarate <=> 3-Oxopropanoate + L-Glutamate (R00908, EC 2.6.1.19, 2.6.1.55). Catalysed by 4-aminobutyrate aminotransferase: gabT; 4-aminobutyrate aminotransferase / (S)-3-amino-2-methylpropionate transaminase / 5-aminovalerate transaminase: gabT; taurine---2-oxoglutarate transaminase: ROP_43870.
  Propanoyl-CoA <=> Propanoyl phosphate. Propanoyl-CoA + Orthophosphate <=> Propanoyl phosphate + CoA (R00921, EC 2.3.1.8). Catalysed by phosphate acetyltransferase: pta.
  Propanoyl-CoA <=> 2-Methylacetoacetyl-CoA. Propanoyl-CoA + Acetyl-CoA <=> CoA + 2-Methylacetoacetyl-CoA (R00927, EC 2.3.1.16). Catalysed by acetyl-CoA acyltransferase: ROP_45440, ROP_46510, ROP_47770, ROP_58770, ROP_pROB02-01400, ROP_20070, ROP_24630, ROP_26220, ROP_38200, ROP_45830, ROP_51260, fadA, ROP_pROB02-01010.
  Propanoyl-CoA <=> Enzyme N6-(S-propyldihydrolipoyl)lysine. Propanoyl-CoA + Enzyme N6-(dihydrolipoyl)lysine <=> CoA + Enzyme N6-(S-propyldihydrolipoyl)lysine (R10998, EC 2.3.1.168). Catalysed by 2-oxoisovalerate dehydrogenase E2 component (dihydrolipoyl transacylase): bkdH, bkdC.
  2-Chloro-3-oxoadipate <=> 2,5-Dichloro-4-oxohex-2-enedioate. 2,5-Dichloro-4-oxohex-2-enedioate + 2 NADH + 2 H+ <=> 2-Chloro-3-oxoadipate + Hydrochloric acid + 2 NAD+ (R06848, EC 1.3.1.32). Catalysed by maleylacetate reductase: macA (ROP_42960).
  2,5-Dichloro-4-oxohex-2-enedioate <=> 2,5-Dichloro-carboxymethylenebut-2-en-4-olide. 2,5-Dichloro-carboxymethylenebut-2-en-4-olide + H2O <=> 2,5-Dichloro-4-oxohex-2-enedioate (R06835, EC 3.1.1.45). Catalysed by carboxymethylenebutenolidase: ROP_14570, ROP_19800, ROP_35450, ROP_40040.
  Fumarate <=> L-Aspartate. L-Aspartate <=> Fumarate + Ammonia (R00490, EC 4.3.1.1). Catalysed by aspartate ammonia-lyase: aspA (ROP_14510), ROP_29640, aspA (ROP_43700), aspA (ROP_44700), ROP_pROB01-03030.
  L-Glutamate <=> L-Glutamine. L-Glutamine + H2O <=> L-Glutamate + Ammonia (R00256, EC 3.5.1.2, 6.3.5.5). Catalysed by glutaminase: glsA (ROP_68270); carbamoyl-phosphate synthase large subunit: carB; carbamoyl-phosphate synthase small subunit: carA; phosphoribosylformylglycinamidine synthase subunit PurQ / glutaminase: purQ.
  L-Glutamate <=> D-Glutamate (R00260, EC 5.1.1.3). Catalysed by glutamate racemase: murI (ROP_61100).
  2-Oxoglutarate <=> L-Glutamate. 2 L-Glutamate + NADP+ <=> L-Glutamine + 2-Oxoglutarate + NADPH + H+ (R00114, EC 1.4.1.13). Catalysed by glutamate synthase (NADPH) large chain: gltB, ROP_14700; glutamate synthase (NADPH) small chain: gltD.
  L-Glutamate <=> (S)-1-Pyrroline-5-carboxylate. (S)-1-Pyrroline-5-carboxylate + NAD+ + 2 H2O <=> L-Glutamate + NADH + H+ (R00707, EC 1.2.1.88). Catalysed by 1-pyrroline-5-carboxylate dehydrogenase: ROP_29500, ROP_60130.
  2-Oxoglutarate <=> L-Glutamate. L-Glutamate + NAD+ + H2O <=> 2-Oxoglutarate + Ammonia + NADH + H+ (R00243, EC 1.4.1.2, 1.4.1.3). Catalysed by glutamate dehydrogenase (NAD(P)+): ROP_04820, ROP_28450, ROP_30130, ROP_53310; glutamate dehydrogenase: gdh (ROP_11070), ROP_29480, ROP_32640, ROP_43880, gdh (ROP_47410).
  Glyoxylate <=> 2-Hydroxy-3-oxopropanoate. 2 Glyoxylate <=> 2-Hydroxy-3-oxopropanoate + CO2 (R00013, EC 4.1.1.47). Catalysed by tartronate-semialdehyde synthase: gcl (ROP_22990).
  (4R)-4-Hydroxy-2-oxoglutarate <=> L-erythro-4-Hydroxyglutamate. L-erythro-4-Hydroxyglutamate + 2-Oxoglutarate <=> (4R)-4-Hydroxy-2-oxoglutarate + L-Glutamate (R05052, EC 2.6.1.1). Catalysed by aspartate aminotransferase: ROP_28320.
  L-erythro-4-Hydroxyglutamate <=> L-1-Pyrroline-3-hydroxy-5-carboxylate. L-1-Pyrroline-3-hydroxy-5-carboxylate + NAD+ + 2 H2O <=> L-erythro-4-Hydroxyglutamate + NADH + H+ (R04444, EC 1.2.1.88). Catalysed by 1-pyrroline-5-carboxylate dehydrogenase: ROP_29500, ROP_60130.
  L-erythro-4-Hydroxyglutamate <=> L-1-Pyrroline-3-hydroxy-5-carboxylate. L-1-Pyrroline-3-hydroxy-5-carboxylate + NADP+ + 2 H2O <=> L-erythro-4-Hydroxyglutamate + NADPH + H+ (R04445, EC 1.2.1.88). Catalysed by 1-pyrroline-5-carboxylate dehydrogenase: ROP_29500, ROP_60130.
  L-erythro-4-Hydroxyglutamate <=> L-4-Hydroxyglutamate semialdehyde. L-erythro-4-Hydroxyglutamate + NADH + H+ <=> L-4-Hydroxyglutamate semialdehyde + NAD+ + H2O (R05051, EC 1.2.1.88). Catalysed by 1-pyrroline-5-carboxylate dehydrogenase: ROP_29500, ROP_60130.
  Glyoxylate <=> Glycolate. Glycolate + Acceptor <=> Glyoxylate + Reduced acceptor (R00476, EC 1.1.99.14). Catalysed by glycolate dehydrogenase FAD-linked subunit: ROP_12930, ROP_30580.
  Hydroxypyruvate <=> 2-Hydroxy-3-oxopropanoate (R01394, EC 5.3.1.22). Catalysed by hydroxypyruvate isomerase: hyi (ROP_23010), ROP_53130.
  (S)-Lactate <=> Acetate. (S)-Lactate + Oxygen <=> Acetate + CO2 + H2O (R00319, EC 1.13.12.4). Catalysed by lactate 2-monooxygenase: ROP_52640.
  Acetate <=> Acetyl-CoA. ATP + Acetate + CoA <=> ADP + Acetyl-CoA + Orthophosphate (R00229, EC 6.2.1.13). Catalysed by acetate---CoA ligase (ADP-forming): ROP_pROB02-01240.
  Acetate <=> Acetyl adenylate. ATP + Acetate <=> Diphosphate + Acetyl adenylate (R00316, EC 6.2.1.1). Catalysed by acetyl-CoA synthetase: ROP_13190, ROP_28220, ROP_28900, acs.
  Acetyl adenylate <=> Acetyl-CoA. Acetyl adenylate + CoA <=> AMP + Acetyl-CoA (R00236, EC 6.2.1.1). Catalysed by acetyl-CoA synthetase: ROP_13190, ROP_28220, ROP_28900, acs.
  Acetaldehyde <=> Acetate. Acetaldehyde + NAD+ + H2O <=> Acetate + NADH + H+ (R00710, EC 1.2.1.3). Catalysed by aldehyde dehydrogenase (NAD+): pcd, ROP_17840, ROP_25250, ROP_25550, ROP_28560, ROP_28700, ROP_45020, ROP_45660, ROP_47610, ROP_52320, ROP_71150, ROP_71390, ROP_pROB01-04030, ROP_pROB02-01220.
  Acetaldehyde <=> Acetate. Acetaldehyde + NADP+ + H2O <=> Acetate + NADPH + H+ (R00711, EC 1.2.1.5, 1.2.1.-). Catalysed by aldehyde dehydrogenase (NAD(P)+): ROP_14250; aldehyde dehydrogenase: ROP_61390.
  (S)-Lactate <=> Lactoyl-CoA. Lactoyl-CoA + Propanoate <=> (S)-Lactate + Propanoyl-CoA (R01449, EC 2.8.3.1). Catalysed by propionate CoA-transferase: ROP_21280.
  Acetyl phosphate <=> Acetate. Acetyl phosphate + H2O <=> Acetate + Orthophosphate (R00317, EC 3.6.1.7). Catalysed by acylphosphatase: acyP (ROP_65790).
  Pyruvate <=> L-Cysteine. L-Cysteine + H2O <=> Hydrogen sulfide + Pyruvate + Ammonia (R00782, EC 4.4.1.1). Catalysed by cystathionine gamma-lyase: ROP_65570.
  L-Cystine <=> Thiocysteine. L-Cystine + H2O <=> Pyruvate + Ammonia + Thiocysteine (R02408, EC 4.4.1.1). Catalysed by cystathionine gamma-lyase: ROP_65570.
  L-Cysteate <=> 3-Sulfopyruvate. L-Cysteate + 2-Oxoglutarate <=> 3-Sulfopyruvate + L-Glutamate (R02433, EC 2.6.1.1). Catalysed by aspartate aminotransferase: ROP_28320.
  D-Alanine <=> D-Alanyl-D-alanine. ATP + 2 D-Alanine <=> ADP + Orthophosphate + D-Alanyl-D-alanine (R01150, EC 6.3.2.4). Catalysed by D-alanine-D-alanine ligase: ddl (ROP_65580).
  Pyruvate <=> Mercaptopyruvate. Mercaptopyruvate + Thioredoxin <=> Hydrogen sulfide + Pyruvate + Thioredoxin disulfide (R03105, EC 2.8.1.2). Catalysed by thiosulfate/3-mercaptopyruvate sulfurtransferase: ROP_30000, ROP_49380, ROP_54660, ROP_63480.
  Pyruvate <=> Acetate. Pyruvate + Ubiquinone + H2O <=> Acetate + Ubiquinol + CO2 (R03145, EC 1.2.5.1). Catalysed by pyruvate dehydrogenase (quinone): poxB (ROP_07940).
  3-Sulfinylpyruvate <=> 3-Sulfino-L-alanine. 3-Sulfino-L-alanine + 2-Oxoglutarate <=> 3-Sulfinylpyruvate + L-Glutamate (R02619, EC 2.6.1.1). Catalysed by aspartate aminotransferase: ROP_28320.
  L-Cysteine + [Enzyme]-cysteine <=> [Enzyme]-S-sulfanylcysteine. [Enzyme]-cysteine + L-Cysteine <=> [Enzyme]-S-sulfanylcysteine + L-Alanine (R07460, EC 2.8.1.7). Catalysed by cysteine desulfurase: iscS (ROP_65190).
  3-Sulfino-L-alanine <=> Hypotaurine. 3-Sulfino-L-alanine <=> Hypotaurine + CO2 (R02466, EC 4.1.1.15). Catalysed by glutamate decarboxylase: ROP_60750.
  Taurine <=> L-Cysteate. L-Cysteate <=> Taurine + CO2 (R01682, EC 4.1.1.15). Catalysed by glutamate decarboxylase: ROP_60750.
  Taurine <=> Sulfoacetaldehyde. Taurine + 2-Oxoglutarate <=> Sulfoacetaldehyde + L-Glutamate (R01684, EC 2.6.1.55). Catalysed by taurine---2-oxoglutarate transaminase: ROP_43870.
  Sulfoacetaldehyde <=> Acetyl phosphate. Sulfoacetaldehyde + Orthophosphate <=> Acetyl phosphate + Sulfite (R05651, EC 2.3.3.15). Catalysed by sulfoacetaldehyde acetyltransferase: xsc (ROP_33510).
  Mercaptopyruvate <=> L-Cysteine. L-Cysteine + 2-Oxoglutarate <=> Mercaptopyruvate + Glutamate (R00896, EC 2.6.1.1). Catalysed by aspartate aminotransferase: ROP_28320.
  Phosphoenolpyruvate <=> Pyruvate. Nucleoside triphosphate + Pyruvate <=> NDP + Phosphoenolpyruvate (R02320, EC 2.7.1.40). Catalysed by pyruvate kinase: pyk.
  Phosphoenolpyruvate <=> Enolpyruvoyl-2-diphospho-5'-guanosine. Phosphoenolpyruvate + GTP <=> Enolpyruvoyl-2-diphospho-5'-guanosine + Diphosphate (R12646, EC 2.7.7.105). Catalysed by 2-phospho-L-lactate/phosphoenolpyruvate guanylyltransferase: ROP_65550.
  Enolpyruvoyl-2-diphospho-5'-guanosine <=> Dehydro coenzyme F420-0. Enolpyruvoyl-2-diphospho-5'-guanosine + 7,8-Didemethyl-8-hydroxy-5-deazariboflavin <=> GMP + Dehydro coenzyme F420-0 (R12648, EC 2.7.8.28). Catalysed by LPPG:FO 2-phospho-L-lactate transferase: fbiA.
  Dehydro coenzyme F420-0 <=> Coenzyme F420-0. Coenzyme F420-0 + FMN <=> Dehydro coenzyme F420-0 + Reduced FMN (R12720, EC 1.3.8.17). Catalysed by dehydro coenzyme F420 reductase / coenzyme F420-0:L-glutamate ligase / coenzyme F420-1:gamma-L-glutamate ligase: fbiB.
  Oxaloacetate <=> L-Aspartate. L-Aspartate + H2O + Oxygen <=> Oxaloacetate + Ammonia + Hydrogen peroxide (R00357, EC 1.4.3.16). Catalysed by L-aspartate oxidase: nadB.
  Oxaloacetate <=> Pyruvate. Oxaloacetate + 2 Sodium cation <=> Pyruvate + CO2 + 2 Sodium cation (R12212, EC 7.2.4.2). Catalysed by oxaloacetate decarboxylase (Na+ extruding) subunit alpha: ROP_29690.
  Glyoxylate <=> Glycolate. Glycolate + NAD+ <=> Glyoxylate + NADH + H+ (R00717, EC 1.1.1.26). Catalysed by glyoxylate reductase: gyaR.
  2-Oxoglutarate <=> Succinyl-CoA. 2-Oxoglutarate + CoA + NAD+ <=> Succinyl-CoA + CO2 + NADH + H+ (R08549, EC 1.2.1.105). Catalysed by dihydrolipoyl dehydrogenase: lpd; 2-oxoglutarate dehydrogenase E2 component (dihydrolipoamide succinyltransferase): ROP_36120, ROP_72240; multifunctional 2-oxoglutarate metabolism enzyme: sucA.
  D-Glutamate <=> D-Glutamine. D-Glutamine + H2O <=> D-Glutamate + Ammonia (R01579, EC 3.5.1.2). Catalysed by glutaminase: glsA; phosphoribosylformylglycinamidine synthase subunit PurQ / glutaminase: purQ.
  (3S)-Citramalyl-CoA <=> (S)-2-Methylmalate. Succinyl-CoA + (S)-2-Methylmalate <=> Succinate + (3S)-Citramalyl-CoA (R03154, EC 2.8.3.22). Catalysed by itaconate CoA-transferase: ROP_19950, ROP_28170, ROP_28880, ROP_31500, ROP_71070.
  Lanosterol <=> 4,4-Dimethyl-5alpha-cholesta-8,14,24-trien-3beta-ol. Lanosterol + 6 Reduced ferredoxin + 6 H+ + 3 Oxygen <=> 4,4-Dimethyl-5alpha-cholesta-8,14,24-trien-3beta-ol + Formate + 6 Oxidized ferredoxin + 4 H2O (R12323, EC 1.14.15.36). Catalysed by sterol 14alpha-demethylase: cyp51.
  Long-chain acyl-[acyl-carrier protein] <=> 5'-Methylthioadenosine. Acyl-[acyl-carrier protein] + S-Adenosyl-L-methionine <=> Acyl-carrier protein + 5'-Methylthioadenosine + N-Acyl-L-homoserine lactone (R08940, EC 2.3.1.184). Catalysed by acyl homoserine lactone synthase: ROP_pROB01-03570.
  Succinate semialdehyde <=> 2,4-Dihydroxyhept-2-enedioate. Succinate semialdehyde + Pyruvate <=> 2,4-Dihydroxyhept-2-enedioate (R01647, EC 4.1.2.52). Catalysed by 4-hydroxy-2-oxoheptanedioate aldolase: ROP_05100, ROP_29590, ROP_37250, ROP_47020, hpaI (ROP_71650).
  2-Hydroxy-2,4-pentadienoate <=> 2-Hydroxy-6-oxonona-2,4-diene-1,9-dioate. 2-Hydroxy-2,4-pentadienoate + Succinate <=> 2-Hydroxy-6-oxonona-2,4-diene-1,9-dioate + H2O (R02603, EC 3.7.1.14). Catalysed by 2-hydroxy-6-oxonona-2,4-dienedioate hydrolase: cmtE, ROP_pROB02-01910.
  2-Hydroxy-6-oxoocta-2,4,7-trienoate <=> 3-Vinylcatechol. 3-Vinylcatechol + Oxygen <=> 2-Hydroxy-6-oxoocta-2,4,7-trienoate (R05404, EC 1.13.11.2). Catalysed by catechol 2,3-dioxygenase: ROP_pROB02-01870.
  2-Hydroxy-2,4-pentadienoate <=> 2-Hydroxy-6-oxo-octa-2,4-dienoate. 2-Hydroxy-6-oxo-octa-2,4-dienoate + H2O <=> 2-Hydroxy-2,4-pentadienoate + Propanoate (R05366, EC 3.7.1.-). Catalysed by 2-hydroxy-6-oxo-octa-2,4-dienoate hydrolase: ROP_pROB02-01780.
  2-Methylpropanoyl-CoA <=> 2-Methylprop-2-enoyl-CoA. 2-Methylpropanoyl-CoA + Acceptor <=> 2-Methylprop-2-enoyl-CoA + Reduced acceptor (R02661, EC 1.3.8.5, 1.3.8.7). Catalysed by acyl-CoA dehydrogenase: ROP_12100, fadE, ROP_20530, ROP_30710, ROP_31140, ROP_34110, ROP_38350, ROP_46100, ROP_48460, ROP_58190, ROP_59580, ROP_66650, ROP_71350, ROP_71810; short-chain 2-methylacyl-CoA dehydrogenase: fadE (ROP_61540).
  2-Methylprop-2-enoyl-CoA <=> (S)-3-Hydroxyisobutyryl-CoA. 2-Methylprop-2-enoyl-CoA + H2O <=> (S)-3-Hydroxyisobutyryl-CoA (R04224, EC 4.2.1.17). Catalysed by enoyl-CoA hydratase: echA, ROP_65060; 3-hydroxyacyl-CoA dehydrogenase / enoyl-CoA hydratase / 3-hydroxybutyryl-CoA epimerase: fadB.
  (S)-3-Hydroxyisobutyrate <=> (S)-Methylmalonate semialdehyde. (S)-3-Hydroxyisobutyrate + NAD+ <=> (S)-Methylmalonate semialdehyde + NADH + H+ (R05066, EC 1.1.1.31). Catalysed by 3-hydroxyisobutyrate dehydrogenase: mmsB (ROP_12420), ROP_23430, mmsB (ROP_45040).
  (S)-Methylmalonate semialdehyde <=> Propanoyl-CoA. (S)-Methylmalonate semialdehyde + CoA + NAD+ <=> Propanoyl-CoA + CO2 + NADH + H+ (R00935, EC 1.2.1.27). Catalysed by malonate-semialdehyde dehydrogenase (acetylating) / methylmalonate-semialdehyde dehydrogenase: mmsA.
  (S)-Methylmalonate semialdehyde <=> Methylmalonate. (S)-Methylmalonate semialdehyde + NAD+ + H2O <=> Methylmalonate + NADH + H+ (R03869, EC 1.2.1.3). Catalysed by aldehyde dehydrogenase (NAD+): pcd, ROP_17840, ROP_25250, ROP_25550, ROP_28560, ROP_28700, ROP_45020, ROP_45660, ROP_47610, ROP_52320, ROP_71150, ROP_71390, ROP_pROB01-04030, ROP_pROB02-01220.
  (S)-Methylmalonate semialdehyde <=> L-3-Aminoisobutanoate. L-3-Aminoisobutanoate + 2-Oxoglutarate <=> (S)-Methylmalonate semialdehyde + L-Glutamate (R04188, EC 2.6.1.22). Catalysed by 4-aminobutyrate aminotransferase / (S)-3-amino-2-methylpropionate transaminase / 5-aminovalerate transaminase: gabT.
  2-Methylpropanoyl-CoA <=> [Dihydrolipoyllysine-residue (2-methylpropanoyl)transferase] S-(2-methylpropanoyl)dihydrolipoyllysine. 2-Methylpropanoyl-CoA + Enzyme N6-(dihydrolipoyl)lysine <=> CoA + [Dihydrolipoyllysine-residue (2-methylpropanoyl)transferase] S-(2-methylpropanoyl)dihydrolipoyllysine (R02662, EC 2.3.1.168). Catalysed by 2-oxoisovalerate dehydrogenase E2 component (dihydrolipoyl transacylase): bkdH, bkdC.
  D-Phenylalanine <=> Phenylpyruvate. D-Phenylalanine + H2O + Quinone <=> Phenylpyruvate + Ammonia + Hydroquinone (R01374, EC 1.4.5.1). Catalysed by D-amino-acid dehydrogenase: ROP_18690.
  Phenylpyruvate <=> 2-Hydroxyphenylacetate. Phenylpyruvate + Oxygen <=> 2-Hydroxyphenylacetate + CO2 (R01372, EC 1.13.11.27). Catalysed by 4-hydroxyphenylpyruvate dioxygenase: hpd.
  2-Phenylacetamide <=> Phenylacetic acid. 2-Phenylacetamide + H2O <=> Phenylacetic acid + Ammonia (R02540, EC 3.5.1.4). Catalysed by amidase: ROP_09580, ROP_32890, ROP_37880, ROP_38890, ROP_43220, ROP_48950, ROP_60870.
  Phenylacetic acid <=> Phenylacetaldehyde. Phenylacetaldehyde + NAD+ + H2O <=> Phenylacetic acid + NADH + H+ (R02536, EC 1.2.1.39, 1.2.1.5). Catalysed by aldehyde dehydrogenase (NAD(P)+): ROP_14250; phenylacetaldehyde dehydrogenase: ROP_22240, ROP_23360, ROP_28090, ROP_31110, ROP_32010, ROP_71940.
  Phenylacetic acid <=> Phenylacetaldehyde. Phenylacetaldehyde + NADP+ + H2O <=> Phenylacetic acid + NADPH + H+ (R02537, EC 1.2.1.5). Catalysed by aldehyde dehydrogenase (NAD(P)+): ROP_14250.
  Benzene-1,2,4-triol <=> 2-Maleylacetate. Benzene-1,2,4-triol + Oxygen <=> 2-Maleylacetate (R03891, EC 1.13.11.37). Catalysed by hydroxyquinol 1,2-dioxygenase: ROP_42970.
  Benzene-1,2,4-triol <=> 3-Hydroxy-cis,cis-muconate. Benzene-1,2,4-triol + Oxygen <=> 3-Hydroxy-cis,cis-muconate (R04061, EC 1.13.11.37). Catalysed by hydroxyquinol 1,2-dioxygenase: ROP_42970.
  2,5-Dihydroxybenzoate <=> Maleylpyruvate. 2,5-Dihydroxybenzoate + Oxygen <=> Maleylpyruvate (R02656, EC 1.13.11.4). Catalysed by gentisate 1,2-dioxygenase: ROP_15440.
  Maleylpyruvate <=> 3-Fumarylpyruvate (R03868, EC 5.2.1.4). Catalysed by maleylpyruvate isomerase: ROP_15420, ROP_34010.
  3-Fumarylpyruvate <=> Fumarate + Pyruvate. 3-Fumarylpyruvate + H2O <=> Fumarate + Pyruvate (R01085, EC 3.7.1.5). Catalysed by acylpyruvate hydrolase: ROP_15430, ROP_31010.
  L-Phenylalanine <=> 2-Phenylacetamide. L-Phenylalanine + Oxygen <=> 2-Phenylacetamide + CO2 (R00698, EC 1.11.1.21). Catalysed by catalase-peroxidase: katG (ROP_53190).
  4-Hydroxyphenylacetaldehyde <=> 4-Hydroxyphenylacetate. 4-Hydroxyphenylacetaldehyde + NAD+ + H2O <=> 4-Hydroxyphenylacetate + NADH + H+ (R02695, EC 1.2.1.39, 1.2.1.5). Catalysed by aldehyde dehydrogenase (NAD(P)+): ROP_14250; phenylacetaldehyde dehydrogenase: ROP_22240, ROP_23360, ROP_28090, ROP_31110, ROP_32010, ROP_71940.
  4-Hydroxyphenylacetate <=> 3,4-Dihydroxyphenylacetate. 4-Hydroxyphenylacetate + Oxygen + NADH + H+ <=> 3,4-Dihydroxyphenylacetate + NAD+ + H2O (R02698, EC 1.14.14.9). Catalysed by 4-hydroxyphenylacetate 3-monooxygenase: ROP_14550, ROP_20940, ROP_22410, nphA1 (ROP_37410), hpaB (ROP_pROB02-01900); flavin reductase (NADH): hpaC.
  4-Hydroxyphenylacetaldehyde <=> 4-Hydroxyphenylacetate. 4-Hydroxyphenylacetaldehyde + NADP+ + H2O <=> 4-Hydroxyphenylacetate + NADPH + H+ (R02697, EC 1.2.1.5). Catalysed by aldehyde dehydrogenase (NAD(P)+): ROP_14250.
  Mandelonitrile <=> Prunasin. Prunasin + H2O <=> Mandelonitrile + D-Glucose (R02558, EC 3.2.1.21). Catalysed by beta-glucosidase: ROP_07590.
  Prunasin <=> Amygdalin. Prunasin + D-Glucose <=> Amygdalin + H2O (R02985, EC 3.2.1.21). Catalysed by beta-glucosidase: ROP_07590.
  Quercetin <=> Isoquercitrin. Isoquercitrin + H2O <=> Quercetin + beta-D-Glucose (R13065, EC 3.2.1.21). Catalysed by beta-glucosidase: ROP_07590.
  4-Coumaryl alcohol <=> p-Hydroxyphenyl lignin (R04007, EC 1.11.1.21). Catalysed by catalase-peroxidase: katG.
  Coniferyl alcohol <=> Guaiacyl lignin (R02596, EC 1.11.1.21). Catalysed by catalase-peroxidase: katG.
  Sinapyl alcohol <=> Syringyl lignin (R03919, EC 1.11.1.21). Catalysed by catalase-peroxidase: katG.
  Itaconate <=> Itaconyl-CoA. ATP + Itaconate + CoA <=> ADP + Orthophosphate + Itaconyl-CoA (R02404, EC 6.2.1.5). Catalysed by succinyl-CoA synthetase alpha subunit: sucD; succinyl-CoA synthetase beta subunit: sucC.
  Itaconate <=> Itaconyl-CoA. Succinyl-CoA + Itaconate <=> Succinate + Itaconyl-CoA (R02407, EC 2.8.3.-). Catalysed by itaconate CoA-transferase: ROP_19950, ROP_28170, ROP_28880, ROP_31500, ROP_71070.
  2-Deoxy-5-keto-D-gluconic acid 6-phosphate <=> 2-Deoxy-5-keto-D-gluconic acid. 2-Deoxy-5-keto-D-gluconic acid + ATP <=> 2-Deoxy-5-keto-D-gluconic acid 6-phosphate + ADP (R05661, EC 2.7.1.92). Catalysed by 5-dehydro-2-deoxygluconokinase: iolC (ROP_10660).
  D-Fructose 6-phosphate <=> D-Fructose 1,6-bisphosphate. Diphosphate + D-Fructose 6-phosphate <=> Orthophosphate + D-Fructose 1,6-bisphosphate (R00764, EC 2.7.1.90). Catalysed by ATP-dependent phosphofructokinase / diphosphate-dependent phosphofructokinase: ROP_65320.
  GTP <=> GMP. GTP + H2O <=> GMP + Diphosphate (R00426, EC 3.6.1.9). Catalysed by nucleoside triphosphate diphosphatase: ROP_58250.
  GTP <=> Guanosine 3'-diphosphate 5'-triphosphate. ATP + GTP <=> AMP + Guanosine 3'-diphosphate 5'-triphosphate (R00429, EC 2.7.6.5). Catalysed by GTP diphosphokinase / guanosine-3',5'-bis(diphosphate) 3'-diphosphatase: relA (ROP_68790); GTP pyrophosphokinase: ROP_00900.
  Guanosine 3'-diphosphate 5'-triphosphate <=> Guanosine 3',5'-bis(diphosphate). Guanosine 3'-diphosphate 5'-triphosphate + H2O <=> Guanosine 3',5'-bis(diphosphate) + Orthophosphate (R03409, EC 3.6.1.11, 3.6.1.40). Catalysed by exopolyphosphatase / guanosine-5'-triphosphate,3'-diphosphate pyrophosphatase: ROP_17370, ROP_58440.
  Guanosine 3',5'-bis(diphosphate) <=> GDP. Guanosine 3',5'-bis(diphosphate) + H2O <=> GDP + Diphosphate (R00336, EC 3.1.7.2). Catalysed by GTP diphosphokinase / guanosine-3',5'-bis(diphosphate) 3'-diphosphatase: relA.
  GDP <=> GTP. GTP + Pyruvate <=> GDP + Phosphoenolpyruvate (R00430, EC 2.7.1.40). Catalysed by pyruvate kinase: pyk.
  GTP <=> 3',5'-Cyclic GMP. GTP <=> 3',5'-Cyclic GMP + Diphosphate (R00434, EC 4.6.1.1). Catalysed by adenylate cyclase: ROP_16250, cya (ROP_18990), cya (ROP_51450), cya (ROP_52180), ROP_pROB02-01100.
  Guanosine <=> Guanine. Guanosine + H2O <=> Guanine + D-Ribose (R01677, EC 3.2.2.1). Catalysed by purine nucleosidase: ROP_70200.
  Guanine <=> GMP. GMP + Diphosphate <=> Guanine + 5-Phospho-alpha-D-ribose 1-diphosphate (R01229, EC 2.4.2.8). Catalysed by hypoxanthine phosphoribosyltransferase: hpt (ROP_43200).
  Xanthosine <=> Xanthine. Xanthosine + H2O <=> Xanthine + D-Ribose (R02143, EC 3.2.2.1). Catalysed by purine nucleosidase: ROP_70200.
  Xanthine <=> Xanthosine 5'-phosphate. Xanthosine 5'-phosphate + Diphosphate <=> Xanthine + 5-Phospho-alpha-D-ribose 1-diphosphate (R02142, EC 2.4.2.8). Catalysed by hypoxanthine phosphoribosyltransferase: hpt.
  Xanthosine 5'-phosphate <=> Xanthosine. Xanthosine 5'-phosphate + H2O <=> Xanthosine + Orthophosphate (R02719, EC 3.1.3.5). Catalysed by 5'-nucleotidase: nagD.
  Xanthosine <=> Xanthine. Xanthosine + Orthophosphate <=> Xanthine + alpha-D-Ribose 1-phosphate (R02297, EC 2.4.2.1). Catalysed by purine-nucleoside phosphorylase: punA.
  dGTP <=> dGMP. dGTP + H2O <=> dGMP + Diphosphate (R01855, EC 3.6.1.-). Catalysed by XTP/dITP diphosphohydrolase: ROP_11400.
  dGTP <=> Deoxyguanosine. dGTP + H2O <=> Deoxyguanosine + Triphosphate (R01856, EC 3.1.5.1). Catalysed by dGTPase: dgt (ROP_09370).
  Deoxyguanosine <=> dGMP. dGMP + H2O <=> Deoxyguanosine + Orthophosphate (R01968, EC 3.1.3.5). Catalysed by 5'-nucleotidase: nagD.
  Deoxyguanosine <=> Guanine. Deoxyguanosine + Orthophosphate <=> Guanine + 2-Deoxy-D-ribose 1-phosphate (R01969, EC 2.4.2.1). Catalysed by purine-nucleoside phosphorylase: punA.
  Dihydrofolate <=> Folate. Dihydrofolate + NAD+ <=> Folate + NADH + H+ (R02235, EC 1.5.1.3). Catalysed by dihydrofolate reductase: folA.
  Folate <=> Tetrahydrofolate. Tetrahydrofolate + 2 NAD+ <=> Folate + 2 NADH + 2 H+ (R00937, EC 1.5.1.3). Catalysed by dihydrofolate reductase: folA.
  Tetrahydrofolate <=> 10-Formyltetrahydrofolate. 10-Formyltetrahydrofolate + H2O <=> Formate + Tetrahydrofolate (R00944, EC 3.5.1.10). Catalysed by formyltetrahydrofolate deformylase: purU (ROP_14950), purU (ROP_17670).
  Folinic acid <=> 5,10-Methenyltetrahydrofolate. ATP + Folinic acid + H+ <=> ADP + Orthophosphate + 5,10-Methenyltetrahydrofolate (R02301, EC 6.3.3.2). Catalysed by 5-formyltetrahydrofolate cyclo-ligase: ROP_56960.
  Tetrahydrofolate <=> 10-Formyltetrahydrofolate. L-Methionyl-tRNA + 10-Formyltetrahydrofolate <=> Tetrahydrofolate + N-Formylmethionyl-tRNA (R03940, EC 2.1.2.9). Catalysed by methionyl-tRNA formyltransferase: ROP_48100, fmt (ROP_69440).
  Tetrahydrofolate <=> 5,10-Methenyltetrahydrofolate. 5'-Phosphoribosylglycinamide + 5,10-Methenyltetrahydrofolate + H2O <=> 5'-Phosphoribosyl-N-formylglycinamide + Tetrahydrofolate (R04326, EC 2.1.2.2). Catalysed by phosphoribosylglycinamide formyltransferase 1: purN.
  Folate <=> Tetrahydrofolate. Tetrahydrofolate + 2 NADP+ <=> Folate + 2 NADPH + 2 H+ (R00940, EC 1.5.1.3). Catalysed by dihydrofolate reductase: folA.
  Dihydrofolate <=> Folate. Dihydrofolate + NADP+ <=> Folate + NADPH + H+ (R02236, EC 1.5.1.3). Catalysed by dihydrofolate reductase: folA.
  L-Methionine <=> Methanethiol. O-Acetyl-L-homoserine + Methanethiol <=> L-Methionine + Acetate (R00651, EC 2.5.1.49). Catalysed by O-acetylhomoserine (thiol)-lyase: metY (ROP_14390), metY (ROP_51310), metY (ROP_62960).
  Thiosulfate <=> Sulfite. Thiosulfate + Cyanide ion <=> Sulfite + Thiocyanate (R01931, EC 2.8.1.1). Catalysed by thiosulfate/3-mercaptopyruvate sulfurtransferase: ROP_30000, ROP_49380, ROP_54660, ROP_63480.
  Adenylyl sulfate <=> P1,P4-Bis(5'-adenosyl)tetraphosphate. Adenylyl sulfate + ATP <=> Sulfate + P1,P4-Bis(5'-adenosyl)tetraphosphate (R01618, EC 2.7.7.53). Catalysed by ATP adenylyltransferase: ROP_68580.
  AMP <=> Adenosine. ATP + Adenosine <=> ADP + AMP (R00185, EC 2.7.1.20). Catalysed by adenosine kinase: adoK (ROP_08670).
  Adenosine <=> Adenine. Adenosine + H2O <=> Adenine + D-Ribose (R01245, EC 3.2.2.1). Catalysed by purine nucleosidase: ROP_70200.
  Adenosine <=> Adenine. Adenosine + Orthophosphate <=> Adenine + alpha-D-Ribose 1-phosphate (R01561, EC 2.4.2.1). Catalysed by purine-nucleoside phosphorylase: punA; purine-nucleoside/S-methyl-5'-thioadenosine phosphorylase / adenosine deaminase: ROP_08120.
  AMP <=> Adenine. AMP + Diphosphate <=> Adenine + 5-Phospho-alpha-D-ribose 1-diphosphate (R00190, EC 2.4.2.7). Catalysed by adenine phosphoribosyltransferase: apt (ROP_68780).
  P1,P4-Bis(5'-adenosyl)tetraphosphate <=> ADP. ADP + ATP <=> Orthophosphate + P1,P4-Bis(5'-adenosyl)tetraphosphate (R00126, EC 2.7.7.53). Catalysed by ATP adenylyltransferase: ROP_68580.
  ATP <=> AMP. ATP + H2O <=> AMP + Diphosphate (R00087, EC 3.6.1.9). Catalysed by nucleoside triphosphate diphosphatase: ROP_58250.
  ATP <=> 3',5'-Cyclic AMP. ATP <=> 3',5'-Cyclic AMP + Diphosphate (R00089, EC 4.6.1.1). Catalysed by adenylate cyclase: ROP_16250, cya, ROP_pROB02-01100.
  3',5'-Cyclic AMP <=> AMP. 3',5'-Cyclic AMP + H2O <=> AMP (R00191, EC 3.1.4.53). Catalysed by 3',5'-cyclic-AMP phosphodiesterase: ROP_13540, ROP_36970.
  dATP <=> dADP. dATP + Pyruvate <=> dADP + Phosphoenolpyruvate (R01138, EC 2.7.1.40). Catalysed by pyruvate kinase: pyk.
  dADP <=> dAMP. ATP + dAMP <=> ADP + dADP (R01547, EC 2.7.4.3). Catalysed by adenylate kinase: adk.
  dAMP <=> Deoxyadenosine. dAMP + H2O <=> Deoxyadenosine + Orthophosphate (R02088, EC 3.1.3.5). Catalysed by 5'-nucleotidase: nagD.
  Deoxyadenosine <=> Deoxyinosine. Deoxyadenosine + H2O <=> Deoxyinosine + Ammonia (R02556, EC 3.5.4.4). Catalysed by adenosine deaminase: add.
  Deoxyadenosine <=> Adenine. Deoxyadenosine + Orthophosphate <=> Adenine + 2-Deoxy-D-ribose 1-phosphate (R02557, EC 2.4.2.1). Catalysed by purine-nucleoside phosphorylase: punA.
  Sulfite <=> Sulfate. Sulfite + Oxygen + H2O <=> Sulfate + Hydrogen peroxide (R00533, EC 1.8.3.1). Catalysed by sulfite oxidase: ROP_00420.
  Dimethyl sulfone <=> Methanesulfonic acid. Dimethyl sulfone + 2 Reduced FMN + 2 Oxygen <=> Methanesulfonic acid + Formaldehyde + 2 FMN + 2 H2O (R10203, EC 1.14.14.35). Catalysed by dimethylsulfone monooxygenase: ROP_14400, ROP_21470.
  Methanesulfonic acid <=> Sulfite. Methanesulfonic acid + Reduced FMN + Oxygen <=> FMN + Sulfite + H2O + Formaldehyde (R10206, EC 1.14.14.34, 1.14.14.5). Catalysed by FMN reductase: ROP_14300; alkanesulfonate monooxygenase: ssuD (ROP_21430).
  Methanethiol <=> Dimethyl sulfide. S-Adenosyl-L-methionine + Methanethiol <=> S-Adenosyl-L-homocysteine + Dimethyl sulfide (R11546, EC 2.1.1.334). Catalysed by methanethiol S-methyltransferase: ROP_13470.
  L-Methionine <=> Methanethiol. L-Methionine + H2O <=> Methanethiol + Ammonia + 2-Oxobutanoate (R00654, EC 4.4.1.11). Catalysed by methionine-gamma-lyase: ROP_72220.
  Cob(I)yrinate a,c diamide <=> Adenosyl cobyrinate a,c diamide. Cob(I)yrinate a,c diamide + ATP <=> Adenosyl cobyrinate a,c diamide + Triphosphate (R05220, EC 2.5.1.17). Catalysed by cob(I)alamin adenosyltransferase: ROP_11790; cob(I)alamin adenosyltransferase: cobO.
  1-(5'-Phosphoribosyl)-5-amino-4-imidazolecarboxamide <=> 5-Amino-4-imidazolecarboxyamide. 1-(5'-Phosphoribosyl)-5-amino-4-imidazolecarboxamide + Diphosphate <=> 5-Amino-4-imidazolecarboxyamide + 5-Phospho-alpha-D-ribose 1-diphosphate (R04378, EC 2.4.2.7). Catalysed by adenine phosphoribosyltransferase: apt.
  Inosine <=> Hypoxanthine. Inosine + H2O <=> Hypoxanthine + D-Ribose (R01770, EC 3.2.2.1). Catalysed by purine nucleosidase: ROP_70200.
  Hypoxanthine <=> Adenine. Adenine + H2O <=> Hypoxanthine + Ammonia (R01244, EC 3.5.4.2). Catalysed by adenine deaminase: add (ROP_60860).
  Hypoxanthine <=> Deoxyinosine. Deoxyinosine + Orthophosphate <=> Hypoxanthine + 2-Deoxy-D-ribose 1-phosphate (R02748, EC 2.4.2.1). Catalysed by purine-nucleoside phosphorylase: punA.
  IMP <=> Hypoxanthine. IMP + Diphosphate <=> Hypoxanthine + 5-Phospho-alpha-D-ribose 1-diphosphate (R01132, EC 2.4.2.8). Catalysed by hypoxanthine phosphoribosyltransferase: hpt.
  IMP <=> GMP. IMP + Ammonia + NADP+ <=> GMP + NADPH + H+ (R01134, EC 1.7.1.7). Catalysed by GMP reductase: ROP_70270.
